Folate Metabolism in Escherichia coli (genome 562.29111)
Subsystem of BiGGr 562_29111, a genome-scale metabolic model of Escherichia coli (genome 562.29111). It holds 7 reactions and 8 genes.
The model file names no subsystems; reactions are grouped by the subsystem or pathway that their identifiers have in BiGG, VMH, KEGG or MetaCyc, so a group may be only a fragment of its pathway.

1. Glycolaldehyde dehydrogenase, EC 1.2.1.21
   (Z)-1,2-ethenediol + H2O + NAD(1-) → glycolate + 2 hydron + NADH(2-)  (cytosol)
   Genes: GABKBJOC_05417

2. methenyltetrahydrofolate cyclohydrolase, EC 1.5.1.15, 3.5.4.9
   H2O + (6R)-5,10-methenyltetrahydrofolate ⇌ (6R)-10-formyltetrahydrofolate(2-) + hydron  (cytosol)
   Genes: GABKBJOC_03745

3. formyltetrahydrofolate deformylase, EC 3.5.1.10
   (6R)-10-formyltetrahydrofolate(2-) + H2O → formate + hydron + (6S)-5,6,7,8-tetrahydrofolate(2-)  (cytosol)
   Genes: GABKBJOC_04792

4. formate-tetrahydrofolate ligase, EC 6.3.4.3
   ATP(4-) + formate + (6S)-5,6,7,8-tetrahydrofolate(2-) → (6R)-10-formyltetrahydrofolate(2-) + ADP(3-) + phosphate  (cytosol)

5. Glycine Cleavage System, EC 1.4.4.2, 1.8.1.4, 2.1.2.10
   glycine + NAD(1-) + (6S)-5,6,7,8-tetrahydrofolate(2-) → CO2 + (6R)-5,10-methylenetetrahydrofolate(2-) + NADH(2-) + ammonium  (cytosol)
   Genes: GABKBJOC_01390 and GABKBJOC_01389 and GABKBJOC_03277 and GABKBJOC_01391

6. methylenetetrahydrofolate dehydrogenase (NADP), EC 1.5.1.5
   (6R)-5,10-methylenetetrahydrofolate(2-) + NADP(3-) ⇌ (6R)-5,10-methenyltetrahydrofolate + NADPH(4-)  (cytosol)
   Genes: GABKBJOC_03745

7. Aminomethyltransferase, EC 2.1.2.10
   H2O + (6R)-5,10-methenyltetrahydrofolate → (6S)-5-formyltetrahydrofolate(2-) + hydron  (cytosol)
   Genes: GABKBJOC_01015